1328.24 (emmamglass/PATHGENN): Aminobenzoate degradation
Organism: Streptococcus anginosus
6 reactions and 10 genes.
The model file names no subsystems; reactions are grouped by the subsystem or pathway that their identifiers have in BiGG, VMH, KEGG or MetaCyc, so a group may be only a fragment of its pathway.
The model names genes by KEGG entries, such as vei:Veis_0353. These are probably homologs, not this organism's own genes.

1. Acylamide aminohydrolase, EC 3.5.1.4
   Benzamide + H2O → Benzoate + NH3  (cytosol)
   Genes: vei:Veis_0353 or lagg:B0E33_10030 or fbt:D770_25305

2. vanillin:NAD oxidoreductase, EC 1.2.1.67
   Vanillin + H2O + NAD ⇌ Vanillate + NADH + 2 H+  (cytosol)
   Genes: pstg:E8M01_18255

3. 3-hydroxy-5-oxohexanoyl-CoA:acetate CoA-transferase, EC 2.8.3.-, 2.8.3.8
   Acetyl-CoA + 3-Hydroxy-5-oxohexanoate ⇌ 3-Hydroxy-5-oxohexanoyl-CoA + Acetate  (cytosol)
   Genes: sans:DK43_05445 or sang:SAIN_0967

4. 4-Nitrophenylphosphatase, EC 3.1.3.1, 3.1.3.2, 3.1.3.41
   4-Nitrophenyl phosphate + H2O ⇌ PNP + Phosphate  (cytosol)
   Genes: lagl:BEN83_01900 or sans:DK43_06175

5. (S)-2-Hydroxy-2-Phenylacetate:Acceptor 2-Oxidoreductase, EC 1.1.99.31
   (S)-Mandelate + FMN ⇌ Benzoylformate + FMNH2  (cytosol)
   Genes: bhm:D558_0941

6. Benzoyl phosphate phosphohydrolase, EC 3.6.1.7
   Benzoyl phosphate + H2O → Phosphate + H+ + Benzoate  (cytosol)
   Genes: sans:DK43_02800

Genes: vei:Veis_0353, lagg:B0E33_10030, fbt:D770_25305, pstg:E8M01_18255, sans:DK43_05445, sang:SAIN_0967, lagl:BEN83_01900, sans:DK43_06175, bhm:D558_0941, sans:DK43_02800